One subsystem of S59_minglc_871_04-11-2021 (andreas-wagner-uzh/community-assembly-2022), a genome-scale metabolic model of an organism or community that the file does not name: 3 reactions.
The model file names no subsystems; reactions are grouped by the subsystem or pathway that their identifiers have in BiGG, VMH, KEGG or MetaCyc, so a group may be only a fragment of its pathway.

reaction | equation | compartment | EC | gene rule | PMID
(R)-2-Methylmalate hydro-lyase | D-Citramalate → H2O + Citraconate | cytosol | - | - | -
(S)-2-Aceto-2-hydroxybutanoate:NADP+ oxidoreductase (isomerizing) | 2ahbut ⇌ (R)-3-Hydroxy-3-methyl-2-oxopentanoate | cytosol | - | - | -
(R)-2,3-Dihydroxy-3-methylbutanoate:NADP+ oxidoreductase | NADP + 23dhmb ⇌ NADPH + H+ + 2-Oxo-3-hydroxyisovalerate | cytosol | - | - | -

Subsystem: Valine, leucine and isoleucine biosynthesis